A KEGG organism pathway
Organism: Salmonella enterica subsp. enterica serovar Typhimurium T000240 (Prokaryotes > Bacteria > Enterobacteria > Salmonella)
The steps and any description are KEGG's general ones. This genome's genes are matched to them by orthology.

## Reactions
- Geraniol => Geranial. Geraniol + NADP+ <=> Geranial + NADPH + H+ (R03581, EC 1.1.1.183). Catalysed by alcohol/geraniol dehydrogenase (NADP+): STMDT12_C46140.
- 7-Methyl-3-oxo-6-octenoyl-CoA => 5-Methylhex-4-enoyl-CoA. 7-Methyl-3-oxo-6-octenoyl-CoA + CoA <=> 5-Methylhex-4-enoyl-CoA + Acetyl-CoA (R08091, EC 2.3.1.16). Catalysed by acetyl-CoA acyltransferase: fadI (STMDT12_C24110), fadA (STMDT12_C41320).
- (2E)-5-Methylhexa-2,4-dienoyl-CoA => 3-Hydroxy-5-methylhex-4-enoyl-CoA. (2E)-5-Methylhexa-2,4-dienoyl-CoA + H2O <=> 3-Hydroxy-5-methylhex-4-enoyl-CoA (R08093, EC 4.2.1.17). Catalysed by 3-hydroxyacyl-CoA dehydrogenase / enoyl-CoA hydratase / 3-hydroxybutyryl-CoA epimerase: fadJ (STMDT12_C24100); 3-hydroxyacyl-CoA dehydrogenase / enoyl-CoA hydratase / 3-hydroxybutyryl-CoA epimerase / enoyl-CoA isomerase: fadB (STMDT12_C41330).
- 3-Hydroxy-5-methylhex-4-enoyl-CoA => 5-Methyl-3-oxo-4-hexenoyl-CoA. 3-Hydroxy-5-methylhex-4-enoyl-CoA + NAD+ <=> 5-Methyl-3-oxo-4-hexenoyl-CoA + NADH + H+ (R08094, EC 1.1.1.35). Catalysed by 3-hydroxyacyl-CoA dehydrogenase / enoyl-CoA hydratase / 3-hydroxybutyryl-CoA epimerase: fadJ; 3-hydroxyacyl-CoA dehydrogenase / enoyl-CoA hydratase / 3-hydroxybutyryl-CoA epimerase / enoyl-CoA isomerase: fadB.
- 5-Methyl-3-oxo-4-hexenoyl-CoA => 3-Methylcrotonyl-CoA. 5-Methyl-3-oxo-4-hexenoyl-CoA + CoA <=> 3-Methylcrotonyl-CoA + Acetyl-CoA (R08095, EC 2.3.1.16). Catalysed by acetyl-CoA acyltransferase: fadI, fadA.
- cis-2-Methyl-5-isopropylhexa-2,5-dienoyl-CoA => 3-Hydroxy-2,6-dimethyl-5-methylene-heptanoyl-CoA. cis-2-Methyl-5-isopropylhexa-2,5-dienoyl-CoA + H2O <=> 3-Hydroxy-2,6-dimethyl-5-methylene-heptanoyl-CoA (R06411, EC 4.2.1.17). Catalysed by 3-hydroxyacyl-CoA dehydrogenase / enoyl-CoA hydratase / 3-hydroxybutyryl-CoA epimerase: fadJ; 3-hydroxyacyl-CoA dehydrogenase / enoyl-CoA hydratase / 3-hydroxybutyryl-CoA epimerase / enoyl-CoA isomerase: fadB.
- trans-2-Methyl-5-isopropylhexa-2,5-dienoyl-CoA => 3-Hydroxy-2,6-dimethyl-5-methylene-heptanoyl-CoA. trans-2-Methyl-5-isopropylhexa-2,5-dienoyl-CoA + H2O <=> 3-Hydroxy-2,6-dimethyl-5-methylene-heptanoyl-CoA (R06412, EC 4.2.1.17). Catalysed by 3-hydroxyacyl-CoA dehydrogenase / enoyl-CoA hydratase / 3-hydroxybutyryl-CoA epimerase: fadJ; 3-hydroxyacyl-CoA dehydrogenase / enoyl-CoA hydratase / 3-hydroxybutyryl-CoA epimerase / enoyl-CoA isomerase: fadB.
- Nerol => cis-Citral. Nerol + NADP+ <=> cis-Citral + NADPH + H+ (R08083, EC 1.1.1.183). Catalysed by alcohol/geraniol dehydrogenase (NADP+): STMDT12_C46140.

The pathway described above: Pinene, camphor and geraniol degradation - Salmonella enterica subsp. enterica serovar Typhimurium T000240
KEGG pathway sem00907
Class: Metabolism > Metabolism of terpenoids and polyketides
